One subsystem of AGORA2 Escherichia coli O104 H4 str 01 09591, a genome-scale metabolic model of Escherichia coli O104 H4 str 01 09591, version 2.01: 6 reactions and 2 genes.

1. 7-alpha-hydroxysteroid dehydrogenase
   Cholate + Nicotinamide adenine dinucleotide <-> 3alpha,12alpha-Dihydroxy-7-oxo-5beta-cholanate + proton + Nicotinamide adenine dinucleotide - reduced  (cytosol)

2. 7-alpha hydroxysteroid dehydrogenase, NAD+ dependent, cholate specific, periplasmatic
   Cholate [periplasm] + Nicotinamide adenine dinucleotide [cytosol] <-> 3alpha,12alpha-Dihydroxy-7-oxo-5beta-cholanate [periplasm] + proton [cytosol] + Nicotinamide adenine dinucleotide - reduced [cytosol]

3. 7-alpha hydroxysteroid dehydrogenase, NAD+ dependent, chenodeoxycholate specific, periplasmatic
   chenodeoxycholate [periplasm] + Nicotinamide adenine dinucleotide [cytosol] <-> 7-Dehydrochenodeoxycholate [periplasm] + proton [cytosol] + Nicotinamide adenine dinucleotide - reduced [cytosol]

4. Glycodeoxycholate hydrolysis by bile salt hydrolase (EC 3.5.1.24), periplasmatic
   Glycodeoxycholic Acid + Water -> deoxycholic acid + Glycine + proton  (periplasm)

5. rxn03289
   3alpha,7alpha,12alpha,24-Tetrahydroxy-5beta-cholestanoyl-CoA + Nicotinamide adenine dinucleotide <-> 3alpha,7alpha,12alpha-trihydroxy-24-oxo-5beta-cholestan-26-oyl-CoA(4-) + proton + Nicotinamide adenine dinucleotide - reduced  (cytosol)
   Genes: HUSEC41_RS13455 or HUSEC41_RS22235

6. Taurodeoxycholate hydrolysis by bile salt hydrolase (EC 3.5.1.24), periplasmatic
   Water + Taurodeoxycholic acid -> deoxycholic acid + Taurine  (periplasm)

Subsystem: Bile acid metabolism